A KEGG organism pathway
Organism: Enterobacter sp. E20 (Prokaryotes > Bacteria > Enterobacteria > Enterobacter)
Projected from a reference pathway through KEGG orthologs, so not all of it need apply to this organism.
Only part of this genome's gene assignments is listed here.

## Genes
- secA (NI40_003555): preprotein translocase subunit SecA [K03070; EC 7.4.2.8]
- secD (NI40_004515): preprotein translocase subunit SecD [K03072]
- secE (NI40_000940): preprotein translocase subunit SecE [K03073]
- secG (NI40_019660): preprotein translocase subunit SecG [K03075]
- secY (NI40_020270): preprotein translocase subunit SecY [K03076]
- yajC (NI40_004510): preprotein translocase subunit YajC [K03210]
- NI40_022265: insertase [K03217]
- tatE (NI40_005705): sec-independent protein translocase protein TatE [K03425]
- NI40_018930: hypothetical protein [K12340]

This pathway is Bacterial secretion system - Enterobacter sp. E20.
KEGG pathway enx03070
Class: Environmental Information Processing > Membrane transport

Gram-negative bacteria secrete a wide range of proteins whose functions include biogenesis of organelles, such as pilli and flagella, nutrient acquisition, virulence, and efflux of drugs and other toxins. Six distinct secretion systems have been shown to mediate protein export through the inner and outer membranes of Gram-negative bacteria. These pathways are highly conserved throughout the Gram-negative bacterial species. In Gram-positive bacteria, secreted proteins are commonly translocated across the single membrane by the Sec pathway or the two-arginine (Tat) pathway.
